Cardiolipin Biosynthesis CL(20:5(5Z,8Z,11Z,14Z,17Z)/16:0/16:1(9Z)/14:0) (SMP0682061)

Organism: Rattus norvegicus
Category: Metabolite Pathway / Metabolic
Propagated by homology from SMP0233661

Description
Cardiolipin (CL) is an important component of the inner mitochondrial membrane where it constitutes about 20% of the total lipid composition. It is essential for the optimal function of numerous enzymes that are involved in mitochondrial energy metabolism (Wikipedia). Cardiolipin biosynthesis occurs mainly in the mitochondria, but there also exists an alternative synthesis route for CDP-diacylglycerol that takes place in the endoplasmic reticulum. This second route may supplement this pathway. All membrane-localized enzymes are coloured dark green in the image. First, dihydroxyacetone phosphate (or glycerone phosphate) from glycolysis is used by the cytosolic enzyme glycerol-3-phosphate dehydrogenase [NAD(+)] to synthesize sn-glycerol 3-phosphate. Second, the mitochondrial outer membrane enzyme glycerol-3-phosphate acyltransferase esterifies an acyl-group to the sn-1 position of sn-glycerol 3-phosphate to form 1-acyl-sn-glycerol 3-phosphate (lysophosphatidic acid or LPA). Third, the enzyme 1-acyl-sn-glycerol-3-phosphate acyltransferase converts LPA into phosphatidic acid (PA or 1,2-diacyl-sn-glycerol 3-phosphate) by esterifying an acyl-group to the sn-2 position of the glycerol backbone. PA is then transferred to the inner mitochondrial membrane to continue cardiolipin synthesis. Fourth, magnesium-dependent phosphatidate cytidylyltransferase catalyzes the conversion of PA into CDP-diacylglycerol. Fifth, CDP-diacylglycerol--glycerol-3-phosphate 3-phosphatidyltransferase synthesizes phosphatidylglycerophosphate (PGP). Sixth, phosphatidylglycerophosphatase and protein-tyrosine phosphatase dephosphorylates PGP to form phosphatidylglycerol (PG). Last, cardiolipin synthase catalyzes the synthesis of cardiolipin by transferring a phosphatidyl group from a second CDP-diacylglycerol to PG. It requires a divalent metal cation cofactor.

References
PMID 15057822, PMID 22673903, PMID 15489334, PMID 15632090